# Cardiolipin Biosynthesis CL(22:5(7Z,10Z,13Z,16Z,19Z)/16:0/20:2(11Z,14Z)/18:2(9Z,12Z)) (SMP0683579)

Organism: Rattus norvegicus
Category: Metabolite Pathway / Metabolic
Propagated by homology from SMP

## Description
Cardiolipin (CL) is an important component of the inner mitochondrial membrane where it constitutes about 20% of the total lipid composition. It is essential for the optimal function of numerous enzymes that are involved in mitochondrial energy metabolism (Wikipedia). Cardiolipin biosynthesis occurs mainly in the mitochondria, but there also exists an alternative synthesis route for CDP-diacylglycerol that takes place in the endoplasmic reticulum. This second route may supplement this pathway. All membrane-localized enzymes are coloured dark green in the image. First, dihydroxyacetone phosphate (or glycerone phosphate) from glycolysis is used by the cytosolic enzyme glycerol-3-phosphate dehydrogenase [NAD(+)] to synthesize sn-glycerol 3-phosphate. Second, the mitochondrial outer membrane enzyme glycerol-3-phosphate acyltransferase esterifies an acyl-group to the sn-1 position of sn-glycerol 3-phosphate to form 1-acyl-sn-glycerol 3-phosphate (lysophosphatidic acid or LPA). Third, the enzyme 1-acyl-sn-glycerol-3-phosphate acyltransferase converts LPA into phosphatidic acid (PA or 1,2-diacyl-sn-glycerol 3-phosphate) by esterifying an acyl-group to the sn-2 position of the glycerol backbone. PA is then transferred to the inner mitochondrial membrane to continue cardiolipin synthesis. Fourth, magnesium-dependent phosphatidate cytidylyltransferase catalyzes the conversion of PA into CDP-diacylglycerol. Fifth, CDP-diacylglycerol--glycerol-3-phosphate 3-phosphatidyltransferase synthesizes phosphatidylglycerophosphate (PGP). Sixth, phosphatidylglycerophosphatase and protein-tyrosine phosphatase dephosphorylates PGP to form phosphatidylglycerol (PG). Last, cardiolipin synthase catalyzes the synthesis of cardiolipin by transferring a phosphatidyl group from a second CDP-diacylglycerol to PG. It requires a divalent metal cation cofactor.

## References
PMID 15057822, PMID 22673903, PMID 15489334, PMID 15632090